Linoleic acid metabolism in Mycobacterium tuberculosis H37Rv
Subsystem of Path2Models BMID000000140663, a genome-scale metabolic model of Mycobacterium tuberculosis H37Rv. It holds 1 reaction and 1 gene.
The model assigns no subsystems; reactions are grouped by the KEGG pathway of their KEGG reaction, so a group may be only a fragment of its pathway. Arrows are two-way because the pipeline did not curate directions.

- 2 H2O + gamma-linolenate + an oxidized electron acceptor <=> AH2 + linoleate + dioxygen in the intracellular. Linoleoyl-CoA,hydrogen-donor:oxygen oxidoreductase (EC 1.14.19.-, 1.14.19.3), encoded by desA3 [Rv3229c].